EMBL GEMs Cellulomonas massiliensis JC225: Oxidative Phosphorylation
Organism: Cellulomonas massiliensis JC225
16 reactions and 27 genes.
The model file names no subsystems; reactions are grouped by the subsystem or pathway that their identifiers have in BiGG, VMH, KEGG or MetaCyc, so a group may be only a fragment of its pathway.

1. Calcium transport via ABC system, EC 3.6.3.8
   ATP [cytosol] + H2O [cytosol] + Calcium [extracellular space] -> ADP [cytosol] + Calcium [cytosol] + H+ [cytosol] + Phosphate [cytosol]
   Genes: WP_019136901.1

2. Cytochrome oxidase bd (ubiquinol-8: 2 protons)
   2 H+ [cytosol] + 0.5 O2 [cytosol] + Ubiquinol-8 [cytosol] -> H2O [cytosol] + Ubiquinone-8 [cytosol] + 2 H+ [extracellular space]
   Genes: WP_019136720.1 and WP_019136721.1 and WP_019136722.1 and WP_019136723.1

3. Glucose dehydrogenase (ubiquinone-8 as acceptor) (periplasm)
   Ubiquinone-8 [cytosol] + D-Glucose [periplasm] + H2O [periplasm] -> Ubiquinol-8 [cytosol] + D-Gluconate [periplasm] + H+ [periplasm]
   Genes: WP_081596422.1

4. NADH dehydrogenase (menaquinone-8 & 0 protons)
   H+ + Menaquinone 8 + NADH -> Menaquinol 8 + NAD+  (cytosol)
   Genes: WP_019135397.1 or WP_019136768.1

5. NADH dehydrogenase (ubiquinone-8 )
   H+ + NADH + Ubiquinone-8 -> NAD+ + Ubiquinol-8  (cytosol)
   Genes: WP_019135397.1 or WP_019136768.1

6. NADH dehydrogenase (demethylmenaquinone-8 & 0 protons)
   2-Demethylmenaquinone 8 + H+ + NADH -> 2-Demethylmenaquinol 8 + NAD+  (cytosol)
   Genes: WP_019135397.1 or WP_019136768.1

7. NADPH Quinone Reductase (Ubiquinone-8)
   H+ + NADPH + Ubiquinone-8 -> NADP+ + Ubiquinol-8  (cytosol)
   Genes: WP_019137398.1

8. NAD transhydrogenase, EC 1.6.1.3
   NAD+ + NADPH -> NADH + NADP+  (cytosol)
   Genes: WP_019136263.1 and WP_019136264.1

9. Nitrite Reductase (NADH), EC 1.7.1.4
   5 H+ + 3 NADH + Nitrite -> 2 H2O + 3 NAD+ + Ammonium  (cytosol)
   Genes: WP_019135465.1 and WP_019135466.1 and WP_019137020.1

10. Pyruvate oxidase
   H2O + Pyruvate + Ubiquinone-8 -> Acetate + CO2 + Ubiquinol-8  (cytosol)
   Genes: WP_019135801.1

11. QRr
   H+ + NADPH + Ubiquinone -> NADP+ + Ubiquinol  (cytosol)
   Genes: WP_019135824.1

12. NAD(P) transhydrogenase, EC 1.6.1.1
   NADH [cytosol] + NADP+ [cytosol] + 2 H+ [extracellular space] -> 2 H+ [cytosol] + NAD+ [cytosol] + NADPH [cytosol]
   Genes: WP_019136263.1 and WP_019136264.1

13. NAD(P) transhydrogenase (periplasm), EC 1.6.1.1
   NADH [cytosol] + NADP+ [cytosol] + 2 H+ [periplasm] -> 2 H+ [cytosol] + NAD+ [cytosol] + NADPH [cytosol]
   Genes: WP_019136263.1 and WP_019136264.1

14. Thioredoxin reductase (NADPH), EC 1.8.1.9
   H+ + NADPH + Oxidized thioredoxin -> NADP+ + Reduced thioredoxin  (cytosol)
   Genes: WP_019135609.1 or WP_019136024.1 or WP_019136272.1 or WP_019137644.1

15. CYO1a
   2 H+ [cytosol] + 2 Ferricytochrome c [cytosol] + Ubiquinol [cytosol] -> 2 H+ [extracellular space] + 2 Ferrocytochrome c C42H53FeN8O6S2 [cytosol] + Ubiquinone [cytosol]
   Genes: WP_019136943.1 and WP_019136944.1 and WP_019136945.1

16. CYO1b
   0.5 O2 + 2 Ferrocytochrome c C42H53FeN8O6S2 -> H2O + 2 Ferricytochrome c  (cytosol)
   Genes: WP_019136940.1 and WP_019137223.1 and WP_026075422.1 and WP_081596395.1

Genes: WP_019136901.1, WP_019136943.1, WP_019136944.1, WP_019136945.1, WP_019136940.1, WP_019137223.1, WP_026075422.1, WP_081596395.1, WP_019136720.1, WP_019136721.1, WP_019136722.1, WP_019136723.1, WP_081596422.1, WP_019135397.1, WP_019136768.1, WP_019137398.1, WP_019136263.1, WP_019136264.1, WP_019135465.1, WP_019135466.1, WP_019137020.1, WP_019135801.1, WP_019135824.1, WP_019135609.1, WP_019136024.1, WP_019136272.1, WP_019137644.1